Exchange and demand reactions in Erythrobacter litoralis
Subsystem of KBase model GCF_001719165.1, a genome-scale metabolic model of Erythrobacter litoralis. It holds 61 reactions.

Boundary reactions, extracellular space, leaves the system: CO2; Gly-Gln; L-Proline; Vitamin B12r; Gly-Tyr; Gly-Phe; ala-L-asp-L; BET; Gly-Cys; ala-L-glu-L; Gly-Leu; Salicin; Sorbitol; Dulcose; D-Mannose; Hg2+; gly-glu-L; D-Mannitol; Sucrose; met-L-ala-L; Maltose; Ala-His; Ursin; Gly-Met; Choline; Cys-Gly; ala-L-Thr-L; 4-Hydroxy-benzylalcohol; Ala-Gln; Cd2+; Cbl; L-alanylglycine; Ala-Leu; gly-pro-L; gly-asn-L; GLUM; gly-asp-L; TRHL; Pb; N-Acetyl-D-glucosamine; Vitamin B12; PAN; D-Fructose.
Boundary reactions, extracellular space, both ways: Co2+; Mg; Zn2+; Mn2+; Cl-; fe3; D-Glucose; NH3; Na+; Phosphate; Ca2+; K+; O2; H+; H2O; Cu2+; Sulfate.
Boundary reactions, cytosol, leaves the system: Biomass.